One subsystem of sboModelWorkspacePostProteins (franciscozorrilla/Chalmers-iGEM2018), a genome-scale metabolic model of Saccharomyces cerevisiae S288C: 10 reactions and 11 genes.

reaction | equation | compartment | EC | gene rule | PMID
2-hexaprenyl-6-methoxyphenol monooxygenase | 2-hexaprenyl-6-methoxyphenol + oxygen => 2-hexaprenyl-6-methoxy-1,4-benzoquinone + H2O | mitochondrion | 1.14.13.-, 2.1.1.114, 2.1.1.201, 2.1.1.64, 2.7.-.- | COQ4 and COQ8 and COQ6 and COQ9 and COQ5 and COQ3 and CAT5 | -
2-hexaprenyl-6-methoxy-1,4-benzoquinone methyltransferase | 2-hexaprenyl-6-methoxy-1,4-benzoquinone + S-adenosyl-L-methionine => 2-hexaprenyl-6-methoxy-3-methyl-1,4-benzoquinone + H+ + S-adenosyl-L-homocysteine | mitochondrion | 1.14.13.-, 2.1.1.114, 2.1.1.201, 2.1.1.64, 2.7.-.- | COQ4 and COQ8 and COQ6 and COQ9 and COQ5 and COQ3 and CAT5 | -
quinone oxidoreductase | 2-hexaprenyl-6-methoxy-3-methyl-1,4-benzoquinone + H+ + NADH + oxygen => 2-hexaprenyl-5-hydroxy-6-methoxy-3-methyl-1,4-benzoquinone + H2O + NAD | mitochondrion | 1.14.13.-, 2.1.1.114, 2.1.1.201, 2.1.1.64, 2.7.-.- | COQ4 and COQ8 and COQ6 and COQ9 and COQ5 and COQ3 and CAT5 | -
hexaprenyldihydroxybenzoate methyltransferase | 2-hexaprenyl-5-hydroxy-6-methoxy-3-methyl-1,4-benzoquinone + H+ + S-adenosyl-L-methionine => S-adenosyl-L-homocysteine + ubiquinol-6 | mitochondrion | 1.14.13.-, 2.1.1.114, 2.1.1.201, 2.1.1.64, 2.7.-.- | COQ4 and COQ8 and COQ6 and COQ9 and COQ5 and COQ3 and CAT5 | -
hydroxybenzoate octaprenyltransferase | 4-hydroxybenzoate + hexaprenyl diphosphate => 3-hexaprenyl-4-hydroxybenzoic acid + diphosphate | mitochondrion | 2.5.1.39 | COQ2 | -
S-adenosyl-L-methionine:3-hexaprenyl-4,5-dihydroxylate O-methyltransferase | 3-hexaprenyl-4,5-dihydroxybenzoic acid + S-adenosyl-L-methionine => 3-hexaprenyl-4-hydroxy-5-methoxybenzoic acid + H+ + S-adenosyl-L-homocysteine | mitochondrion | 1.14.13.-, 2.1.1.114, 2.1.1.201, 2.1.1.64, 2.7.-.- | COQ4 and COQ8 and COQ6 and COQ9 and COQ5 and COQ3 and CAT5 | -
2-aminoadipate transaminase | 2-oxoadipic acid + L-glutamate <=> 2-oxoglutarate + L-2-aminoadipate | cytoplasm | 2.6.1.39, 2.6.1.57, 2.6.1.7 | YER152C or ARO8 or BNA3 | -
phenylalanine transaminase | 2-oxoglutarate + L-phenylalanine <=> keto-phenylpyruvate + L-glutamate | cytoplasm | 2.6.1.39, 2.6.1.57 | ARO8 | -
tyrosine transaminase | 3-(4-hydroxyphenyl)pyruvate + L-glutamate <=> 2-oxoglutarate + L-tyrosine | cytoplasm | 2.6.1.39, 2.6.1.57 | ARO8 | -
tryptophan transaminase | 2-oxoglutarate + L-tryptophan => indole-3-pyruvate + L-glutamate | cytoplasm | 2.6.1.39, 2.6.1.57 | ARO8 | -

Genes: YER152C, ARO8, BNA3, COQ4, COQ8, COQ6, COQ9, COQ5, COQ3, CAT5, COQ2

Subsystem: Ubiquinone and other terpenoid-quinone biosynthesis